Reactions with no subsystem in Komagataella phaffii GS115 (part 19 of 115)
Subsystem of modelPP_Hemoglobin (edkerk/pcSecYeastSpecies), a genome-scale metabolic model of Komagataella phaffii GS115. It holds 18080 reactions and 849 genes.

3513. ATPase
   ATP + H2O => ADP + Phosphate + H+  (Golgi)
   Genes: PAS_chr1-4_0325

3514. ATPase
   ATP + H2O => ADP + Phosphate + H+  (Golgi)
   Genes: PAS_chr4_0662

3515. ATPase
   H2O + ATP => H+ + Phosphate + ADP  (mitochondrion)
   Genes: PAS_chr3_0365

3516. ATPase
   H2O + ATP => H+ + Phosphate + ADP  (mitochondrion)
   Genes: PAS_chr3_0402

3517. nucleoside-triphosphatase (GTP)
   H2O + GTP => Phosphate + GDP + H+  (vacuole)
   Genes: PAS_chr1-4_0644

3518. nucleoside-triphosphatase (GTP)
   H2O + GTP => Phosphate + GDP + H+  (vacuole)
   Genes: PAS_chr4_0219

3519. Prolyl-tRNA synthetase
   ATP + L-Proline + tRNA(Pro) => Diphosphate + AMP + L-Prolyl-tRNA(Pro)  (mitochondrion)
   Genes: PAS_chr1-1_0391

3520. superoxide dismutase
   2 H+ + 2 Superoxide anion => Oxygen + H2O2  (cytoplasm)
   Genes: PAS_chr4_0786

3521. superoxide dismutase
   2 H+ + 2 Superoxide anion => Oxygen + H2O2  (cytoplasm)
   Genes: PAS_chr1-1_0275

3522. superoxide dismutase
   2 H+ + 2 Superoxide anion => H2O2 + Oxygen  (mitochondrion)
   Genes: PAS_chr2-1_0230

3523. superoxide dismutase
   2 H+ + 2 Superoxide anion => H2O2 + Oxygen  (mitochondrion)
   Genes: PAS_chr1-4_0071

3524. superoxide dismutase
   2 H+ + 2 Superoxide anion => H2O2 + Oxygen  (mitochondrion)
   Genes: PAS_chr4_0788

3525. superoxide dismutase
   2 H+ + 2 Superoxide anion => H2O2 + Oxygen  (mitochondrion)
   Genes: PAS_chr1-1_0275

3526. D-arabinitol dehydrogenase (D-xyulose-forming)
   H+ + NADH + D-Xylulose => NAD+ + D-Arabitol  (cytoplasm)
   Genes: PAS_chr2-1_0775

3527. 3-hydroxyisobutyryl-CoA hydrolase, mitochondrial
   H2O + (S)-3-Hydroxyisobutyryl-CoA => H+ + CoA + (S)-3-Hydroxyisobutyrate  (mitochondrion)
   Genes: PAS_chr3_0937

3528. ATP:NADH 2'-phosphotransferase
   ATP + NADH => H+ + ADP + NADPH  (mitochondrion)
   Genes: PAS_chr1-4_0124

3529. GTP 8,9-hydrolase
   H2O + H+ + GTP => Formamidopyrimidine nucleoside triphosphate  (cytoplasm)
   Genes: PAS_chr1-1_0062

3530. formamidopyrimidine nucleoside triphosphate amidohydrolase
   H2O + Formamidopyrimidine nucleoside triphosphate => 2 H+ + Formate + 2,5-Diaminopyrimidine nucleoside triphosphate  (cytoplasm)
   Genes: PAS_chr1-1_0062

3531. 2,5-Diaminopyrimidine nucleoside triphosphate mutase
   2,5-Diaminopyrimidine nucleoside triphosphate => 2,5-Diamino-6-(5'-triphosphoryl-3',4'-trihydroxy-2'-oxopentyl)-amino-4-oxopyrimidine  (cytoplasm)
   Genes: PAS_chr1-1_0062

3532. 2-Amino-4-hydroxy-6-(erythro-1,2,3-trihydroxypropyl) dihydropteridine triphosphate hydrolase
   2,5-Diamino-6-(5'-triphosphoryl-3',4'-trihydroxy-2'-oxopentyl)-amino-4-oxopyrimidine => H2O + 2-Amino-4-hydroxy-6-(erythro-1,2,3-trihydroxypropyl)dihydropteridine triphosphate  (cytoplasm)
   Genes: PAS_chr1-1_0062

3533. alkaline phosphatase (Dihydroneopterin)
   3 H2O + 2-Amino-4-hydroxy-6-(erythro-1,2,3-trihydroxypropyl)dihydropteridine triphosphate => 2 H+ + 3 Phosphate + Dihydroneopterin  (cytoplasm)
   Genes: PAS_chr2-2_0084

3534. Isocitrate lyase
   Isocitrate => Glyoxylate + Succinate  (peroxisome)
   Genes: PAS_chr1-4_0338

3535. ATP:oligophosphate phosphotransferase
   5 Phosphate + 5 ATP => oligophosphate (5-P) + 5 ADP  (vacuole)
   Genes: PAS_chr1-4_0017

3536. Endopolyhosphatase
   20 oligophosphate (5-P) => polyphosphate (100-P) + 20 H2O  (vacuole)
   Genes: PAS_chr1-4_0017

3537. Endopolyhosphatase
   polyphosphate (100-P) + 20 H2O => 20 oligophosphate (5-P)  (vacuole)
   Genes: PAS_chr1-4_0017

3538. Exopolyphosphatase
   oligophosphate (5-P) + 4 H2O => 5 Phosphate  (vacuole)
   Genes: PAS_chr2-1_0101

3539. ATP:oligophosphate phosphotransferase
   oligophosphate (5-P) + 5 ADP => 5 Phosphate + 5 ATP  (vacuole)
   Genes: PAS_chr1-4_0017

3540. ATP:oligophosphate phosphotransferase
   oligophosphate (5-P) + 5 ADP => 5 Phosphate + 5 ATP  (vacuole)
   Genes: PAS_chr2-2_0420

3541. ATP:oligophosphate phosphotransferase
   oligophosphate (5-P) + 5 ADP => 5 Phosphate + 5 ATP  (vacuole)
   Genes: PAS_chr2-1_0668

3542. ATP:oligophosphate phosphotransferase
   5 Phosphate + 5 ATP => oligophosphate (5-P) + 5 ADP  (vacuole)
   Genes: PAS_chr2-2_0420

3543. ATP:oligophosphate phosphotransferase
   5 Phosphate + 5 ATP => oligophosphate (5-P) + 5 ADP  (vacuole)
   Genes: PAS_chr2-1_0668

3544. chitin deacetylase
   H2O + Chitin (monomer) => Chitosan + Acetate  (extracellular)
   Genes: PAS_chr1-1_0103

3545. 4-Nitrophenyl phosphate phosphohydrolase
   H2O + 4-Nitrophenyl phosphate => H+ + Phosphate + 4-Nitrophenol  (cytoplasm)
   Genes: PAS_chr2-2_0034

3546. primary-amine oxidase
   H2O + Oxygen + 1,3-Diaminopropane => Ammonium + H2O2 + 3-Aminopropanal  (cytoplasm)
   Genes: PAS_chr2-1_0307

3547. primary-amine oxidase
   H2O + Oxygen + 1,3-Diaminopropane => Ammonium + H2O2 + 3-Aminopropanal  (cytoplasm)
   Genes: PAS_chr4_0621

3548. primary-amine oxidase
   H2O + Oxygen + 1,3-Diaminopropane => Ammonium + H2O2 + 3-Aminopropanal  (cytoplasm)
   Genes: PAS_chr1-4_0441

3549. Asp-tRNA(Asn):L-glutamine amido-ligase (ADP-forming)
   H2O + ATP + L-Glutamine + L-Aspartyl-tRNA(Asn) => Phosphate + ADP + L-Glutamate + L-Asparaginyl-tRNA(Asn)  (mitochondrion)
   Genes: PAS_chr4_0705

3550. uroporphyrinogen decarboxylase (uroporphyrinogen I)
   4 H+ + Uroporphyrinogen I => 4 CO2 + Coproporphyrinogen I  (cytoplasm)
   Genes: PAS_chr3_0954

3551. primary-amine oxidase
   H2O + Oxygen + Cadaverine => Ammonium + H2O2 + 5-Aminopentanal  (cytoplasm)
   Genes: PAS_chr2-1_0307

3552. primary-amine oxidase
   H2O + Oxygen + Cadaverine => Ammonium + H2O2 + 5-Aminopentanal  (cytoplasm)
   Genes: PAS_chr4_0621

3553. primary-amine oxidase
   H2O + Oxygen + Cadaverine => Ammonium + H2O2 + 5-Aminopentanal  (cytoplasm)
   Genes: PAS_chr1-4_0441

3554. ATP:lipoate adenylyltransferase
   H+ + ATP + Lipoate => Diphosphate + Lipoyl-AMP  (cytoplasm)
   Genes: PAS_chr4_0691 Closed in the default model.

3555. lipoate protein ligase
   Lipoyl-AMP + Apoprotein => 2 H+ + AMP + Protein N6-(lipoyl)lysine  (cytoplasm)
   Genes: PAS_chr4_0691 Closed in the default model.

3556. initiation-specific alpha-1,6-mannosyltransferase
   GDP-D-mannose + G10694 => GDP + H+ + (GlcNAc)2(Man)9(Asn)1  (Golgi)
   Genes: PAS_chr1-3_0251

3557. N-glycan contribution to mannan and chitin
   (GlcNAc)2(Man)9(Asn)1 => 9 Mannan + 2 Chitin (monomer)  (Golgi)

3558. Alternative oxidase
   0.5 Oxygen + Ubiquinol-6 => H2O + Ubiquinone-6  (mitochondrion)
   Genes: PAS_chr3_0408

3559. fumarylacetoacetase
   H2O + 4-Fumarylacetoacetate => H+ + Fumarate + Acetoacetate  (cytoplasm)
   Genes: PAS_chr1-1_0164

3560. nucleoside-triphosphatase (GTP)
   H2O + GTP => H+ + Phosphate + GDP  (cytoplasm)
   Genes: PAS_chr1-4_0015

3561. alpha,alpha-trehalase, extracellular
   H2O + Trehalose => 2 D-Glucose  (extracellular)
   Genes: PAS_chr4_0342

3562. phosphatidylserine decarboxylase, yeast-specific, vacuolar
   H+ + phosphatidylserine, yeast-specific => CO2 + phosphatidylethanolamine, yeast-specific  (vacuole)
   Genes: PAS_chr3_1127

3563. Aminobutyraldehyde dehydrogenase, mitochondrial
   H2O + NAD+ + 4-Aminobutanal => 2 H+ + NADH + 4-Aminobutanoate  (mitochondrion)
   Genes: PAS_chr2-1_0506

3564. Aminobutyraldehyde dehydrogenase, mitochondrial
   H2O + NAD+ + 4-Aminobutanal => 2 H+ + NADH + 4-Aminobutanoate  (mitochondrion)
   Genes: PAS_chr3_0987

3565. Aminobutyraldehyde dehydrogenase, mitochondrial
   H2O + NAD+ + 4-Aminobutanal => 2 H+ + NADH + 4-Aminobutanoate  (mitochondrion)
   Genes: PAS_chr4_0043

3566. Aminobutyraldehyde dehydrogenase, mitochondrial
   H2O + NAD+ + 4-Aminobutanal => 2 H+ + NADH + 4-Aminobutanoate  (mitochondrion)
   Genes: PAS_chr4_0470

3567. adenylate kinase, mitochondrial
   ATP + AMP => 2 ADP  (mitochondrion)
   Genes: PAS_chr2-1_0111

3568. adenylate kinase, mitochondrial
   2 ADP => ATP + AMP  (mitochondrion)
   Genes: PAS_chr2-1_0111

3569. adenylate cyclase
   ATP => Diphosphate + cAMP  (cytoplasm)
   Genes: PAS_chr1-4_0566

3570. 3',5'-cyclic-nucleotide phosphodiesterase
   H2O + cAMP => H+ + AMP  (cytoplasm)
   Genes: PAS_FragB_0008

3571. 3',5'-cyclic-nucleotide phosphodiesterase
   H2O + cAMP => H+ + AMP  (cytoplasm)
   Genes: PAS_chr1-4_0566

3572. adenylate cyclase
   ATP => Diphosphate + cAMP  (cytoplasm)
   Genes: PAS_chr4_0356

3573. aldehyde dehydrogenase (acetylaldehyde, NAD), mitochondrial
   H2O + NAD+ + Acetaldehyde => 2 H+ + NADH + Acetate  (mitochondrion)
   Genes: PAS_chr2-1_0506

3574. aldehyde dehydrogenase (acetylaldehyde, NAD), mitochondrial
   H2O + NAD+ + Acetaldehyde => 2 H+ + NADH + Acetate  (mitochondrion)
   Genes: PAS_chr3_0987

3575. aldehyde dehydrogenase (acetylaldehyde, NAD), mitochondrial
   H2O + NAD+ + Acetaldehyde => 2 H+ + NADH + Acetate  (mitochondrion)
   Genes: PAS_chr4_0043

3576. aldehyde dehydrogenase (acetylaldehyde, NAD), mitochondrial
   H2O + NAD+ + Acetaldehyde => 2 H+ + NADH + Acetate  (mitochondrion)
   Genes: PAS_chr4_0470

3577. amidase
   H2O + Indole-3-acetamide => Ammonium + Indole-3-acetate  (cytoplasm)
   Genes: PAS_chr3_0283

3578. Adenosine monophosphate deaminase
   H2O + H+ + AMP => Ammonium + IMP  (cytoplasm)
   Genes: PAS_c121_0009

3579. Ap4A hydrolase, reversible
   2 H+ + 2 ADP => H2O + P1,P4-Bis(5'-adenosyl) tetraphosphate  (cytoplasm)
   Genes: PAS_chr2-1_0146

3580. Ap4A hydrolase, reversible
   H2O + P1,P4-Bis(5'-adenosyl) tetraphosphate => 2 H+ + 2 ADP  (cytoplasm)
   Genes: PAS_chr2-1_0146

3581. Arginyl-tRNA synthetase, mitochondrial
   ATP + L-Arginine + tRNA(Arg) => Diphosphate + AMP + L-Arginyl-tRNA(Arg)  (mitochondrion)
   Genes: PAS_chr3_0166

3582. asparaginyl-tRNA synthetase, miotchondrial
   ATP + L-Asparagine + tRNA(Asn) => Diphosphate + AMP + L-Asparaginyl-tRNA(Asn)  (mitochondrion)
   Genes: PAS_chr1-1_0392

3583. ATP adenylyltransferase
   H+ + ATP + ADP => Phosphate + P1,P4-Bis(5'-adenosyl) tetraphosphate  (cytoplasm)
   Genes: PAS_chr1-1_0323

3584. C-s24 sterol reductase, endoplamic reticular
   H+ + NADPH + Ergosta-5,7,22,24,(28)-tetraen-3beta-ol => NADP + Ergosterol  (endoplasmic reticulum)
   Genes: PAS_chr4_0063

3585. C-s24 sterol reductase, endoplamic reticular
   H+ + NADPH + Ergosta-5,7,22,24,(28)-tetraen-3beta-ol => NADP + Ergosterol  (endoplasmic reticulum)
   Genes: PAS_chr4_0737

3586. catalase
   2 H2O2 => Oxygen + 2 H2O  (peroxisome)
   Genes: PAS_chr2-2_0131

3587. Cytosine deaminase
   H2O + H+ + Cytosine => Ammonium + Uracil  (cytoplasm)
   Genes: PAS_chr2-1_0047

3588. cytidylate kinase (CMP)
   ATP + CMP => ADP + CDP  (cytoplasm)
   Genes: PAS_chr2-1_0543

3589. diacylglycerol pyrophosphate phosphatase, yeast-specific
   H2O + Phosphatidate, yeast-specific => Phosphate + 1,2-Diacylglycerol, yeast-specific  (endoplasmic reticulum)
   Genes: PAS_chr3_0072

3590. diacylglycerol pyrophosphate phosphatase, yeast-specific
   H2O + Phosphatidate, yeast-specific => Phosphate + 1,2-Diacylglycerol, yeast-specific  (endoplasmic reticulum)
   Genes: PAS_chr3_0512

3591. dihydroneopterin aldolase
   Dihydroneopterin => 2-Amino-4-hydroxy-6-hydroxymethyl-7,8-dihydropteridine + Glycolaldehyde  (mitochondrion)
   Genes: PAS_chr2-2_0302

3592. dihydropteroate synthase, mitochondrial
   2-Amino-4-hydroxy-6-hydroxymethyl-7,8-dihydropteridine + 4-Aminobenzoate => H2O + Dihydropteroate  (mitochondrion)
   Genes: PAS_chr2-2_0302

3593. 2-amino-4-hydroxy-6-hydroxymethyldihydropteridine diphosphokinase, mitochondrial
   ATP + 2-Amino-4-hydroxy-6-hydroxymethyl-7,8-dihydropteridine => H+ + AMP + 2-Amino-4-hydroxy-6-hydroxymethyl-7,8-dihydropteridine diphosphate  (mitochondrion)
   Genes: PAS_chr2-2_0302

3594. dihydropteroate synthase, mitochondrial
   2-Amino-4-hydroxy-6-hydroxymethyl-7,8-dihydropteridine diphosphate + 4-Aminobenzoate => Diphosphate + Dihydropteroate  (mitochondrion)
   Genes: PAS_chr2-2_0302

3595. fatty-acid--CoA ligase (octadecenoate)
   ATP + CoA + octadecenoate => Diphosphate + AMP + Octadecenoyl-CoA  (cytoplasm)
   Genes: PAS_chr2-1_0785

3596. fatty-acid--CoA ligase (octadecenoate)
   ATP + CoA + octadecenoate => Diphosphate + AMP + Octadecenoyl-CoA  (cytoplasm)
   Genes: PAS_chr4_0352

3597. fatty-acid--CoA ligase (octadecenoate)
   ATP + CoA + octadecenoate => Diphosphate + AMP + Octadecenoyl-CoA  (cytoplasm)
   Genes: PAS_chr1-4_0080

3598. fatty-acid--CoA ligase (octadecynoate)
   ATP + CoA + octadecadienoate => Diphosphate + AMP + Octadecynoyl-CoA  (cytoplasm)
   Genes: PAS_chr2-1_0785

3599. fatty-acid--CoA ligase (octadecynoate)
   ATP + CoA + octadecadienoate => Diphosphate + AMP + Octadecynoyl-CoA  (cytoplasm)
   Genes: PAS_chr4_0352

3600. fatty-acid--CoA ligase (octadecynoate)
   ATP + CoA + octadecadienoate => Diphosphate + AMP + Octadecynoyl-CoA  (cytoplasm)
   Genes: PAS_chr1-4_0080

3601. 5-formethyltetrahydrofolate cyclo-ligase
   ATP + 5-Formyltetrahydrofolate => Phosphate + ADP + 5,10-Methenyltetrahydrofolate  (cytoplasm)
   Genes: PAS_chr4_0247

3602. guanylate kinase (GMP:ATP)
   ADP + GDP => ATP + GMP  (cytoplasm)
   Genes: PAS_chr2-2_0219

3603. GTP cyclohydrolase II
   3 H2O + GTP => Diphosphate + 2 H+ + Formate + 2,5-Diamino-6-hydroxy-4-(5'-phosphoribosylamino)-pyrimidine  (cytoplasm)
   Genes: PAS_chr2-1_0736

3604. 2,5-diamino-6-ribosylamino-4(3H)-pyrimidinone 5'-phosphate reductase (nadph)
   H+ + NADPH + 2,5-Diamino-6-hydroxy-4-(5'-phosphoribosylamino)-pyrimidine => NADP + 2,5-diamino-6-ribitylamino-4(3H)-pyrimidinone 5'-phosphate  (cytoplasm)
   Genes: PAS_chr3_0156

3605. 2,5-diamino-6-ribitylamino-4(3H)-pyrimidinone 5'-phosphate deaminase
   H2O + H+ + 2,5-diamino-6-ribitylamino-4(3H)-pyrimidinone 5'-phosphate => Ammonium + 5-Amino-6-(5'-phosphoribitylamino)uracil  (cytoplasm)
   Genes: PAS_chr1-3_0239

3606. 5-amino-6-(5-phosphoribosylamino)uracil reductase
   NADP + 5-Amino-6-(5'-phosphoribitylamino)uracil => H+ + NADPH + 5-Amino-6-(5'-phosphoribosylamino)uracil  (cytoplasm)
   Genes: PAS_chr3_0156

3607. pyrimidine phosphatase
   H2O + 5-Amino-6-(5'-phosphoribitylamino)uracil => Phosphate + 4-(1-D-Ribitylamino)-5-aminouracil  (cytoplasm)
   Genes: PAS_chr4_0137

3608. GTP diphosphohydrolase
   2 H2O + GTP => 2 H+ + 2 Phosphate + GMP  (cytoplasm)
   Genes: PAS_chr1-1_0063

3609. GTP diphosphohydrolase
   2 H2O + GTP => 2 H+ + 2 Phosphate + GMP  (cytoplasm)
   Genes: PAS_chr3_1255

3610. hydroxyethylthiazole kinase
   ATP + 4-Methyl-5-(2-hydroxyethyl)-thiazole => H+ + ADP + 4-Methyl-5-(2-phosphoethyl)-thiazole  (cytoplasm)
   Genes: PAS_chr3_0648

3611. hydroxyethylthiazole kinase
   ATP + 4-Methyl-5-(2-hydroxyethyl)-thiazole => H+ + ADP + 4-Methyl-5-(2-phosphoethyl)-thiazole  (cytoplasm)
   Genes: PAS_chr3_0843

3612. histidyl-tRNA synthetase, mitochondrial
   ATP + L-Histidine + tRNA(His) => Diphosphate + AMP + L-Histidyl-tRNA(His)  (mitochondrion)
   Genes: PAS_chr1-3_0244

3613. L-hydroxyproline reductase (NAD)
   2 H+ + NADH + L-1-Pyrroline-3-hydroxy-5-carboxylate => NAD+ + trans-4-Hydroxy-L-proline  (cytoplasm)
   Genes: PAS_chr4_0398

3614. lanosterol synthase
   (S)-2,3-Epoxysqualene => Lanosterol  (cytoplasm)
   Genes: PAS_chr2-1_0391

3615. Lysyl-tRNA synthetase, mitochondrial
   ATP + L-Lysine + tRNA(Lys) => Diphosphate + AMP + L-Lysine-tRNA (Lys)  (mitochondrion)
   Genes: PAS_chr1-1_0047

3616. NAD kinase
   ATP + NAD+ => H+ + ADP + NADP  (cytoplasm)
   Genes: PAS_chr4_0912

3617. NAD kinase
   ATP + NAD+ => H+ + ADP + NADP  (cytoplasm)
   Genes: PAS_chr1-4_0124

3618. NAD kinase, mitochondrial
   ATP + NAD+ => H+ + ADP + NADP  (mitochondrion)
   Genes: PAS_chr1-4_0124

3619. NAD kinase, mitochondrial
   ATP + NAD+ => H+ + ADP + NADP  (mitochondrion)
   Genes: PAS_chr4_0912

3620. nucleoside-diphosphatase (GDP)
   H2O + GDP => H+ + Phosphate + GMP  (cytoplasm)
   Genes: PAS_chr1-1_0063

3621. nucleoside-diphosphatase (GDP)
   H2O + GDP => H+ + Phosphate + GMP  (cytoplasm)
   Genes: PAS_chr2-2_0017

3622. nucleoside-diphosphate kinase (ATP:GDP)
   ATP + GDP => ADP + GTP  (cytoplasm)
   Genes: PAS_chr2-2_0059

3623. nucleoside-diphosphate kinase (ATP:GDP)
   ADP + GTP => ATP + GDP  (cytoplasm)
   Genes: PAS_chr2-2_0059

3624. nucleoside-diphosphate kinase (ATP:GDP)
   ATP + GDP => ADP + GTP  (cytoplasm)
   Genes: PAS_chr2-1_0769

3625. nucleoside-diphosphate kinase (ATP:GDP)
   ADP + GTP => ATP + GDP  (cytoplasm)
   Genes: PAS_chr2-1_0769

3626. nucleoside-diphosphate kinase (ATP:UDP)
   ATP + UDP => ADP + UTP  (cytoplasm)
   Genes: PAS_chr2-2_0059

3627. 5'-nucleotidase (CMP)
   H2O + CMP => Phosphate + Cytidine  (cytoplasm)
   Genes: PAS_chr1-3_0130

3628. cytidine kinase (ATP)
   ATP + Cytidine => H+ + ADP + CMP  (cytoplasm)
   Genes: PAS_chr2-1_0770

3629. cytidine deaminase
   H2O + H+ + Cytidine => Ammonium + Uridine  (cytoplasm)
   Genes: PAS_chr3_0726

3630. cytidine kinase (GTP)
   GTP + Cytidine => H+ + GDP + CMP  (cytoplasm)
   Genes: PAS_chr2-1_0770

3631. nitrilase
   2 H2O + Indole-3-acetonitrile => Ammonium + Indole-3-acetate  (cytoplasm)
   Genes: PAS_chr2-1_0037

3632. nitrilase
   2 H2O + Indole-3-acetonitrile => Ammonium + Indole-3-acetate  (cytoplasm)
   Genes: PAS_chr2-2_0070

3633. nitrilase
   2 H2O + Indole-3-acetonitrile => Ammonium + Indole-3-acetate  (cytoplasm)
   Genes: PAS_chr3_0743

3634. phenylalanyl-tRNA synthetase, mitochondrial
   ATP + L-Phenylalanine + tRNA(Phe) => Diphosphate + AMP + L-Phenylalanyl-tRNA(Phe)  (mitochondrion)
   Genes: PAS_chr1-4_0558

3635. inorganic diphosphatase
   H2O + Diphosphate => H+ + 2 Phosphate  (cytoplasm)
   Genes: PAS_chr1-3_0028

3636. inorganic diphosphatase
   H2O + Diphosphate => H+ + 2 Phosphate  (cytoplasm)
   Genes: PAS_chr1-3_0070

3637. inorganic diphosphatase
   H2O + Diphosphate => H+ + 2 Phosphate  (cytoplasm)
   Genes: PAS_chr2-1_0101

3638. inorganic diphosphatase
   H2O + Diphosphate => H+ + 2 Phosphate  (mitochondrion)
   Genes: PAS_chr1-3_0070

3639. porphobilinogen synthase
   2 5-Aminolevulinate => 2 H2O + H+ + Porphobilinogen  (cytoplasm)
   Genes: PAS_chr4_0418

3640. hydroxymethylbilane synthase
   H2O + 4 Porphobilinogen => 4 Ammonium + Hydroxymethylbilane  (cytoplasm)
   Genes: PAS_chr1-4_0303

3641. uroporphyrinogen-III synthase
   Hydroxymethylbilane => H2O + Uroporphyrinogen III  (cytoplasm)
   Genes: PAS_chr2-1_0533

3642. uroporphyrinogen decarboxylase (uroporphyrinogen III)
   4 H+ + Uroporphyrinogen III => 4 CO2 + Coproporphyrinogen III  (cytoplasm)
   Genes: PAS_chr3_0954

3643. coproporphyrinogen oxidase (O2 required)
   2 H+ + Oxygen + Coproporphyrinogen III => 2 H2O + 2 CO2 + Protoporphyrinogen IX  (cytoplasm)
   Genes: PAS_chr3_0943

3644. protoporphyrinogen oxidase, mitochondrial
   3 Oxygen + 2 Protoporphyrinogen IX => 6 H2O + 2 Protoporphyrin  (mitochondrion)
   Genes: PAS_chr4_0055

3645. Ferrochelatase, mitochondrial
   Fe2+ + Protoporphyrin => 2 H+ + Protoheme  (mitochondrion)
   Genes: PAS_chr3_0264

3646. Heme O synthase, mitochondrial
   H2O + Protoheme + Farnesyl diphosphate => Diphosphate + Heme O  (mitochondrion)
   Genes: PAS_chr1-3_0194

3647. Heme O monooxygenase, mitochondrial
   Oxygen + NADH + Heme O => H2O + H+ + NAD+ + Heme A  (mitochondrion)
   Genes: PAS_chr4_0449

3648. Heme O monooxygenase, mitochondrial
   Oxygen + NADH + Heme O => H2O + H+ + NAD+ + Heme A  (mitochondrion)
   Genes: PAS_chr3_0058

3649. Heme O monooxygenase, mitochondrial
   Oxygen + NADH + Heme O => H2O + H+ + NAD+ + Heme A  (mitochondrion)
   Genes: PAS_FragB_0042

3650. Cytochrome c apocytochrome-c-lyase
   Protoheme => Ferricytochrome c  (mitochondrion)
   Genes: PAS_chr2-2_0293 and PAS_chr2-2_0290

3651. proline oxidase (NAD), mitochondrial
   NAD+ + L-Proline => 2 H+ + NADH + 1-Pyrroline-5-carboxylate  (mitochondrion)
   Genes: PAS_chr1-3_0269

3652. ribokinase
   ATP + D-Ribose => H+ + ADP + alpha-D-Ribose 5-phosphate  (cytoplasm)
   Genes: PAS_chr3_0604

3653. sphingoid base-phosphate phosphatase (sphinganine 1-phosphatase), endoplasmic reticulum
   H2O + Sphinganine 1-phosphate => Phosphate + Sphinganine  (endoplasmic reticulum)
   Genes: PAS_chr3_0597

3654. Squalene epoxidase, endoplasmic reticular (NAD)
   H+ + Oxygen + Squalene + NADH => H2O + (S)-2,3-Epoxysqualene + NAD+  (endoplasmic reticulum)
   Genes: PAS_chr3_0124

3655. Squalene epoxidase, endoplasmic reticular (NAD)
   H+ + Oxygen + Squalene + NADH => H2O + (S)-2,3-Epoxysqualene + NAD+  (endoplasmic reticulum)
   Genes: PAS_chr4_0953

3656. Squalene epoxidase, endoplasmic reticular (NAD)
   H+ + Oxygen + Squalene + NADH => H2O + (S)-2,3-Epoxysqualene + NAD+  (endoplasmic reticulum)
   Genes: PAS_chr4_0737

3657. Squalene epoxidase, endoplasmic reticular (NAD)
   H+ + Oxygen + Squalene + NADH => H2O + (S)-2,3-Epoxysqualene + NAD+  (endoplasmic reticulum)
   Genes: PAS_chr4_0149

3658. Squalene epoxidase, endoplasmic reticular (NADP)
   H+ + Oxygen + Squalene + NADPH => H2O + (S)-2,3-Epoxysqualene + NADP  (endoplasmic reticulum)
   Genes: PAS_chr4_0806

3659. Squalene epoxidase, endoplasmic reticular (NADP)
   H+ + Oxygen + Squalene + NADPH => H2O + (S)-2,3-Epoxysqualene + NADP  (endoplasmic reticulum)
   Genes: PAS_chr3_0124

3660. succinate dehydrogenase (ubiquinone-6), mitochondrial
   Ubiquinone-6 + FADH2 => Ubiquinol-6 + FAD  (mitochondrion)
   Genes: PAS_chr3_1111 and PAS_chr2-2_0283 and PAS_chr4_0733 and PAS_chr1-4_0487 and PAS_chr3_0424

3661. threonyl-tRNA synthetase, mitochondrial
   ATP + L-Threonine + tRNA(Thr) => Diphosphate + AMP + L-Threonyl-tRNA(Thr)  (mitochondrion)
   Genes: PAS_chr2-1_0673

3662. thiamine diphosphokinase
   ATP + Thiamine => H+ + AMP + Thiamine diphosphate  (cytoplasm)
   Genes: PAS_chr3_0052

3663. Tryptophanyl-tRNA synthetase, mitochondrial
   ATP + L-Tryptophan + tRNA(Trp) => Diphosphate + AMP + L-Tryptophanyl-tRNA(Trp)  (mitochondrion)
   Genes: PAS_chr2-2_0245

3664. UMP kinase
   ADP + UDP => ATP + UMP  (cytoplasm)
   Genes: PAS_chr2-1_0543

3665. valyl-tRNA synthetase, mitochondrial
   ATP + L-Valine + tRNA(Val) => Diphosphate + AMP + L-Valyl-tRNA(Val)  (mitochondrion)
   Genes: PAS_chr3_0754

3666. xylulokinase
   ATP + D-Xylulose => H+ + ADP + D-Xylulose 5-phosphate  (cytoplasm)
   Genes: PAS_chr1-1_0280

3667. methylisocitrate lyase
   methylisocitrate => Pyruvate + Succinate  (mitochondrion)
   Genes: PAS_chr1-4_0338

3668. Alcohol oxidase
   Oxygen + Methanol => H2O2 + Formaldehyde  (peroxisome)
   Genes: PAS_chr4_0821

3669. Dihydroxyacetone synthase
   Formaldehyde + D-Xylulose 5-phosphate => Glyceraldehyde 3-phosphate + Dihydroxyacetone  (peroxisome)
   Genes: PAS_chr3_0832

3670. Dihydroxyacetone kinase
   ATP + Dihydroxyacetone => H+ + ADP + Dihydroxyacetone phosphate  (peroxisome)
   Genes: PAS_chr3_0841

3671. fructose-bisphosphate aldolase
   Glyceraldehyde 3-phosphate + Dihydroxyacetone phosphate => D-Fructose 1,6-bisphosphate  (peroxisome)
   Genes: PAS_chr1-1_0072

3672. fructose-bisphosphate aldolase
   D-Fructose 1,6-bisphosphate => Glyceraldehyde 3-phosphate + Dihydroxyacetone phosphate  (peroxisome)
   Genes: PAS_chr1-1_0072

3673. fructose-bisphosphate aldolase
   Glyceraldehyde 3-phosphate + Dihydroxyacetone phosphate => D-Fructose 1,6-bisphosphate  (peroxisome)
   Genes: PAS_chr1-1_0319

3674. fructose-bisphosphate aldolase
   D-Fructose 1,6-bisphosphate => Glyceraldehyde 3-phosphate + Dihydroxyacetone phosphate  (peroxisome)
   Genes: PAS_chr1-1_0319

3675. Sedoheptulose 1,7-bisphosphate D-glyceraldehyde-3-phosphate-lyase
   Dihydroxyacetone phosphate + D-Erythrose 4-phosphate => Sedoheptulose 1,7-bisphosphate  (peroxisome)
   Genes: PAS_chr1-1_0072

3676. Sedoheptulose 1,7-bisphosphate D-glyceraldehyde-3-phosphate-lyase
   Sedoheptulose 1,7-bisphosphate => Dihydroxyacetone phosphate + D-Erythrose 4-phosphate  (peroxisome)
   Genes: PAS_chr1-1_0072

3677. Sedoheptulose 1,7-bisphosphate D-glyceraldehyde-3-phosphate-lyase
   Dihydroxyacetone phosphate + D-Erythrose 4-phosphate => Sedoheptulose 1,7-bisphosphate  (peroxisome)
   Genes: PAS_chr1-1_0319

3678. Sedoheptulose 1,7-bisphosphate D-glyceraldehyde-3-phosphate-lyase
   Sedoheptulose 1,7-bisphosphate => Dihydroxyacetone phosphate + D-Erythrose 4-phosphate  (peroxisome)
   Genes: PAS_chr1-1_0319

3679. Sedoheptulose 1,7-bisphosphate D-glyceraldehyde-3-phosphate-lyase
   Dihydroxyacetone phosphate + D-Erythrose 4-phosphate => Sedoheptulose 1,7-bisphosphate  (peroxisome)
   Genes: PAS_chr2-2_0338

3680. Sedoheptulose 1,7-bisphosphate D-glyceraldehyde-3-phosphate-lyase
   Sedoheptulose 1,7-bisphosphate => Dihydroxyacetone phosphate + D-Erythrose 4-phosphate  (peroxisome)
   Genes: PAS_chr2-2_0338

3681. transketolase
   D-Xylulose 5-phosphate + D-Erythrose 4-phosphate => Glyceraldehyde 3-phosphate + D-Fructose 6-phosphate  (peroxisome)
   Genes: PAS_chr3_0834

3682. transketolase
   Glyceraldehyde 3-phosphate + D-Fructose 6-phosphate => D-Xylulose 5-phosphate + D-Erythrose 4-phosphate  (peroxisome)
   Genes: PAS_chr3_0834

3683. transketolase
   D-Xylulose 5-phosphate + D-Erythrose 4-phosphate => Glyceraldehyde 3-phosphate + D-Fructose 6-phosphate  (peroxisome)
   Genes: PAS_chr3_0832

3684. transketolase
   Glyceraldehyde 3-phosphate + D-Fructose 6-phosphate => D-Xylulose 5-phosphate + D-Erythrose 4-phosphate  (peroxisome)
   Genes: PAS_chr3_0832

3685. ribulose 5-phosphate 3-epimerase
   D-Ribulose 5-phosphate <=> D-Xylulose 5-phosphate  (peroxisome)

3686. Dihydroxyacetone synthase
   Formaldehyde + D-Xylulose 5-phosphate => Glyceraldehyde 3-phosphate + Dihydroxyacetone  (peroxisome)
   Genes: PAS_chr3_0834

3687. transketolase
   Glyceraldehyde 3-phosphate + Sedoheptulose 7-phosphate => D-Xylulose 5-phosphate + alpha-D-Ribose 5-phosphate  (peroxisome)
   Genes: PAS_chr1-4_0150

3688. transketolase
   D-Xylulose 5-phosphate + alpha-D-Ribose 5-phosphate => Glyceraldehyde 3-phosphate + Sedoheptulose 7-phosphate  (peroxisome)
   Genes: PAS_chr1-4_0150

3689. transketolase
   Glyceraldehyde 3-phosphate + Sedoheptulose 7-phosphate => D-Xylulose 5-phosphate + alpha-D-Ribose 5-phosphate  (peroxisome)
   Genes: PAS_chr3_0834

3690. transketolase
   D-Xylulose 5-phosphate + alpha-D-Ribose 5-phosphate => Glyceraldehyde 3-phosphate + Sedoheptulose 7-phosphate  (peroxisome)
   Genes: PAS_chr3_0834

3691. transketolase
   Glyceraldehyde 3-phosphate + Sedoheptulose 7-phosphate => D-Xylulose 5-phosphate + alpha-D-Ribose 5-phosphate  (peroxisome)
   Genes: PAS_chr3_0832

3692. transketolase
   D-Xylulose 5-phosphate + alpha-D-Ribose 5-phosphate => Glyceraldehyde 3-phosphate + Sedoheptulose 7-phosphate  (peroxisome)
   Genes: PAS_chr3_0832

3693. ribose-5-phosphate isomerase
   alpha-D-Ribose 5-phosphate => D-Ribulose 5-phosphate  (peroxisome)
   Genes: PAS_chr4_0212

3694. ribose-5-phosphate isomerase
   D-Ribulose 5-phosphate => alpha-D-Ribose 5-phosphate  (peroxisome)
   Genes: PAS_chr4_0212

3695. ribose-5-phosphate isomerase
   alpha-D-Ribose 5-phosphate => D-Ribulose 5-phosphate  (peroxisome)
   Genes: PAS_chr4_0213

3696. ribose-5-phosphate isomerase
   D-Ribulose 5-phosphate => alpha-D-Ribose 5-phosphate  (peroxisome)
   Genes: PAS_chr4_0213

3697. Sedoheptulose bisphosphatase
   H2O + Sedoheptulose 1,7-bisphosphate => Phosphate + Sedoheptulose 7-phosphate  (peroxisome)
   Genes: PAS_chr2-2_0177

3698. fructose-bisphosphatase
   H2O + D-Fructose 1,6-bisphosphate => Phosphate + D-Fructose 6-phosphate  (peroxisome)
   Genes: PAS_chr3_0868

3699. Alcohol oxidase
   Oxygen + Methanol => H2O2 + Formaldehyde  (peroxisome)
   Genes: PAS_chr4_0152

3700. alcohol dehydrogenase, reverse rxn (acetaldehyde -> ethanol), mitochondrial
   H+ + NADH + Acetaldehyde => NAD+ + Ethanol  (mitochondrion)
   Genes: PAS_chr2-1_0472

3701. phosphatidylserine decarboxylase, yeast-specific, Golgi
   H+ + phosphatidylserine, yeast-specific => CO2 + phosphatidylethanolamine, yeast-specific  (Golgi)
   Genes: PAS_chr3_1127

3702. L-Lactaldehyde:NADP+ 1-oxidoreductase
   H+ + NADPH + Methylglyoxal => NADP + L-Lactaldehyde  (cytoplasm)
   Genes: PAS_chr3_0744

3703. lactaldehyde dehydrogenase
   H2O + NAD+ + L-Lactaldehyde => 2 H+ + NADH + L-Lactate  (cytoplasm)

3704. L-Lactaldehyde:NADP+ 1-oxidoreductase
   H+ + NADPH + Methylglyoxal => NADP + L-Lactaldehyde  (cytoplasm)
   Genes: PAS_chr4_0336

3705. D-arabitol dehydrogenase (D-ribulose-forming)
   H+ + NADPH + D-ribulose => NADP + D-Arabitol  (cytoplasm)
   Genes: PAS_chr4_0433

3706. DAGL_PP_no_2_fwd_complex_formation
   PAS_chr2-1_0794_folding => DAGL_PP_no_2_fwd_complex  (cytoplasm)

3707. MAGL_PP_no_2_fwd_complex_formation
   PAS_chr2-1_0794_folding => MAGL_PP_no_2_fwd_complex  (cytoplasm)

3708. CTPS2_no_1_fwd_complex_formation
   PAS_chr4_0994_folding => CTPS2_no_1_fwd_complex  (cytoplasm)

3709. HPROb_no_1_fwd_complex_formation
   PAS_chr4_0398_folding => HPROb_no_1_fwd_complex  (cytoplasm)

3710. P5CR_no_1_fwd_complex_formation
   PAS_chr4_0398_folding => P5CR_no_1_fwd_complex  (cytoplasm)

3711. RNDR1n_no_1_fwd_complex_formation
   PAS_chr4_0284_folding => RNDR1n_no_1_fwd_complex  (cytoplasm)

3712. RNDR2n_no_1_fwd_complex_formation
   PAS_chr4_0284_folding => RNDR2n_no_1_fwd_complex  (cytoplasm)

3713. RNDR3n_no_1_fwd_complex_formation
   PAS_chr4_0284_folding => RNDR3n_no_1_fwd_complex  (cytoplasm)

3714. RNDR4n_no_1_fwd_complex_formation
   PAS_chr4_0284_folding => RNDR4n_no_1_fwd_complex  (cytoplasm)

3715. RNTR1_no_1_fwd_complex_formation
   PAS_chr4_0284_folding => RNTR1_no_1_fwd_complex  (cytoplasm)

3716. RNTR2_no_1_fwd_complex_formation
   PAS_chr4_0284_folding => RNTR2_no_1_fwd_complex  (cytoplasm)

3717. RNTR3_no_1_fwd_complex_formation
   PAS_chr4_0284_folding => RNTR3_no_1_fwd_complex  (cytoplasm)

3718. RNTR4_no_1_fwd_complex_formation
   PAS_chr4_0284_folding => RNTR4_no_1_fwd_complex  (cytoplasm)

3719. THIORDXi_no_1_fwd_complex_formation
   PAS_chr2-2_0220_folding => THIORDXi_no_1_fwd_complex  (cytoplasm)

3720. THIORDXi_no_2_fwd_complex_formation
   PAS_chr4_0284_folding => THIORDXi_no_2_fwd_complex  (cytoplasm)

3721. TRDRm_no_2_fwd_complex_formation
   PAS_chr4_0284_folding => TRDRm_no_2_fwd_complex  (cytoplasm)

3722. THIORDXm_no_1_fwd_complex_formation
   PAS_chr4_0284_folding => THIORDXm_no_1_fwd_complex  (cytoplasm)

3723. THIORDXm_no_1_rvs_complex_formation
   PAS_chr4_0284_folding => THIORDXm_no_1_rvs_complex  (cytoplasm)

3724. THIORDXni_no_1_fwd_complex_formation
   PAS_chr4_0284_folding => THIORDXni_no_1_fwd_complex  (cytoplasm)

3725. THIORDXp_no_1_fwd_complex_formation
   PAS_chr4_0284_folding => THIORDXp_no_1_fwd_complex  (cytoplasm)

3726. THIORDXp_no_1_rvs_complex_formation
   PAS_chr4_0284_folding => THIORDXp_no_1_rvs_complex  (cytoplasm)

3727. GLYO_no_1_fwd_complex_formation
   PAS_chr3_1033_folding => GLYO_no_1_fwd_complex  (cytoplasm)

3728. MAOX_no_3_fwd_complex_formation
   PAS_chr1-4_0441_folding => MAOX_no_3_fwd_complex  (cytoplasm)

3729. P5CRm_no_1_fwd_complex_formation
   PAS_chr4_0398_folding => P5CRm_no_1_fwd_complex  (cytoplasm)

3730. PROTRSm_no_1_fwd_complex_formation
   PAS_chr1-1_0391_folding => PROTRSm_no_1_fwd_complex  (cytoplasm)

3731. AGL_PP_no_2_fwd_complex_formation
   PAS_chr2-1_0794_folding => AGL_PP_no_2_fwd_complex  (cytoplasm)

3732. PAL_PP_no_2_fwd_complex_formation
   PAS_chr2-1_0794_folding => PAL_PP_no_2_fwd_complex  (cytoplasm)

3733. 13DAMPPO_no_3_fwd_complex_formation
   PAS_chr1-4_0441_folding => 13DAMPPO_no_3_fwd_complex  (cytoplasm)

3734. PAOX_no_3_fwd_complex_formation
   PAS_chr1-4_0441_folding => PAOX_no_3_fwd_complex  (cytoplasm)

3735. CTPS1_no_1_fwd_complex_formation
   PAS_chr4_0994_folding => CTPS1_no_1_fwd_complex  (cytoplasm)

3736. GTHO_no_3_fwd_complex_formation
   PAS_chr3_1011_folding => GTHO_no_3_fwd_complex  (cytoplasm)

3737. GTHOm_no_2_fwd_complex_formation
   PAS_chr3_1011_folding => GTHOm_no_2_fwd_complex  (cytoplasm)

3738. HPROa_no_1_fwd_complex_formation
   PAS_chr4_0398_folding => HPROa_no_1_fwd_complex  (cytoplasm)

3739. PAPSR_no_1_fwd_complex_formation
   PAS_chr4_0284_folding => PAPSR_no_1_fwd_complex  (cytoplasm)

3740. PROTRS_no_2_fwd_complex_formation
   PAS_chr1-1_0391_folding => PROTRS_no_2_fwd_complex  (cytoplasm)

3741. RNDR3_no_1_fwd_complex_formation
   PAS_chr4_0284_folding => RNDR3_no_1_fwd_complex  (cytoplasm)

3742. RNDR4_no_1_fwd_complex_formation
   PAS_chr4_0284_folding => RNDR4_no_1_fwd_complex  (cytoplasm)

3743. SACCD2_no_1_fwd_complex_formation
   PAS_chr1-1_0447_folding => SACCD2_no_1_fwd_complex  (cytoplasm)

3744. SACCD2_no_1_rvs_complex_formation
   PAS_chr1-1_0447_folding => SACCD2_no_1_rvs_complex  (cytoplasm)

3745. TRDR_no_2_fwd_complex_formation
   PAS_chr4_0284_folding => TRDR_no_2_fwd_complex  (cytoplasm)

3746. TAGL_PP_no_6_fwd_complex_formation
   PAS_chr2-1_0794_folding => TAGL_PP_no_6_fwd_complex  (cytoplasm)

3747. PAS_FragB_0009 folding into m
   PAS_FragB_0009_peptide => PAS_FragB_0009_folding  (mitochondrion)

3748. PAS_FragB_0009 Misfolding
   PAS_FragB_0009_folding => PAS_FragB_0009_misfolding  (mitochondrion)

3749. PAS_FragB_0009 Misfolding
   PAS_FragB_0009_misfolding => PAS_FragB_0009_subunit  (mitochondrion)

3750. PAS_FragB_0019 folding into n
   PAS_FragB_0019_peptide => PAS_FragB_0019_folding  (nucleus)

3751. PAS_FragB_0019 Misfolding
   PAS_FragB_0019_folding => PAS_FragB_0019_misfolding  (nucleus)

3752. PAS_FragB_0019 Misfolding
   PAS_FragB_0019_misfolding => PAS_FragB_0019_subunit  (nucleus)

3753. PAS_FragB_0040_degradation_misfolding_c
   PAS_FragB_0040_misfolding => PAS_FragB_0040_subunit  (cytoplasm)

3754. r_PAS_FragB_0040_subunit_degradation
   687 H2O + 687 ATP + PAS_FragB_0040_subunit => 687 H+ + 687 Phosphate + 19 L-Glutamine + 39 L-Glutamate + 687 ADP + 8 L-Methionine + 45 L-Serine + 39 L-Alanine + 30 L-Aspartate + 31 Glycine + 24 L-Asparagine + 31 L-Arginine + 2 L-Tryptophan + 26 L-Phenylalanine + 26 L-Lysine + 19 L-Tyrosine + 15 L-Threonine + 8 L-Cysteine + 63 L-Leucine + 13 L-Histidine + 34 L-Valine + 22 L-Proline + 36 L-Isoleucine  (cytoplasm)

3755. PAS FragB 0040 OG M1 M8 GLNG Golgi N linked glycosylation I sec Och1p complex
   GDP-D-mannose + PAS_FragB_0040_OG_M1_M8 => GDP + PAS_FragB_0040_OG_M1_M8_GNG_G1  (Golgi)

3756. PAS FragB 0040 OG M1 M8 GLNG Golgi N linked glycosylation II sec MPOLI complex
   1.8 GDP-D-mannose + PAS_FragB_0040_OG_M1_M8_GNG_G1 => 1.8 GDP + PAS_FragB_0040_OG_M1_M8_GNG_G2  (Golgi)

3757. PAS FragB 0040 OG M1 M8 GLNG Golgi N linked glycosylation III sec MPoLII complex
   6 GDP-D-mannose + PAS_FragB_0040_OG_M1_M8_GNG_G2 => 6 GDP + PAS_FragB_0040_OG_M1_M8_GNG_G3  (Golgi)

3758. PAS FragB 0040 OG M1 M8 GLNG Golgi N linked glycosylation II sec Mnn2pA complex
   0.2 GDP-D-mannose + PAS_FragB_0040_OG_M1_M8_GNG_G3 => 0.2 GDP + PAS_FragB_0040_OG_M1_M8_GNG_G4  (Golgi)

3759. PAS FragB 0040 OG M1 M8 GNG G4 GLOG Golgi O linked manosylation I sec KTR complex
   2 GDP-D-mannose + PAS_FragB_0040_OG_M1_M8_GNG_G4 => 2 GDP + PAS_FragB_0040_OG_M1_M8_GNG_G4_GOG_G1  (Golgi)

3760. PAS_FragB_0040_OG_M1_M8_GNG_G4_GOG_G1 Mature
   PAS_FragB_0040_OG_M1_M8_GNG_G4_GOG_G1 => PAS_FragB_0040_OG_M1_M8_GNG_G4_GOG_G1_mature  (Golgi)

3761. PAS FragB 0040 OG M1 M8 GLNG Golgi N linked glycosylation II sec Mnn2pB complex
   0.2 GDP-D-mannose + PAS_FragB_0040_OG_M1_M8_GNG_G3 => 0.2 GDP + PAS_FragB_0040_OG_M1_M8_GNG_G4  (Golgi)

3762. PAS FragB 0040 OG M1 M8 GLNG Golgi N linked glycosylation II sec Mnn2pC complex
   0.2 GDP-D-mannose + PAS_FragB_0040_OG_M1_M8_GNG_G3 => 0.2 GDP + PAS_FragB_0040_OG_M1_M8_GNG_G4  (Golgi)

3763. PAS_FragB_0040_OG_M1_M8_GNG_G4_GOG_G1_mature_GLER3_final demand
   PAS_FragB_0040_mature => PAS_FragB_0040_folding  (endoplasmic reticulum)

3764. PAS_FragB_0042 folding into m
   PAS_FragB_0042_peptide => PAS_FragB_0042_folding  (mitochondrion)

3765. PAS_FragB_0042 Misfolding
   PAS_FragB_0042_folding => PAS_FragB_0042_misfolding  (mitochondrion)

3766. PAS_FragB_0042 Misfolding
   PAS_FragB_0042_misfolding => PAS_FragB_0042_subunit  (mitochondrion)

3767. PAS_FragB_0053 folding into m
   PAS_FragB_0053_peptide => PAS_FragB_0053_folding  (mitochondrion)

3768. PAS_FragB_0053 Misfolding
   PAS_FragB_0053_folding => PAS_FragB_0053_misfolding  (mitochondrion)

3769. PAS_FragB_0053 Misfolding
   PAS_FragB_0053_misfolding => PAS_FragB_0053_subunit  (mitochondrion)

3770. PAS c034 0024 ERAD misfold sec Kar2p complex
   16 ATP + 16 H2O + PAS_c034_0024 => 16 ADP + 16 Phosphate + 16 H+ + PAS_c034_0024_misf  (endoplasmic reticulum)

3771. PAS_c034_0024_ERAD2B
   PAS_c034_0024_misf => PAS_c034_0024_misf_G1  (endoplasmic reticulum)

3772. PAS_c034_0024_ER no real function3
   PAS_c034_0024_misf_G1 => PAS_c034_0024_misf_G2  (endoplasmic reticulum)

3773. PAS_c034_0024_ER no real function4
   PAS_c034_0024_misf_G2 => PAS_c034_0024_misf_G3  (endoplasmic reticulum)

3774. PAS c034 0024 GPImisfoldII
   PAS_c034_0024_misf_G3 => PAS_c034_0024_misf_G4  (endoplasmic reticulum)

3775. PAS_c034_0024_Survaliancecplx formation of misfoled protein_Yos9p_Hrd3p_Hrd1p_Usa1p_Der1p
   PAS_c034_0024_misf_G4 => PAS_c034_0024_misf_G5  (endoplasmic reticulum)

3776. PAS_c034_0024_cycle_accumulation
   PAS_c034_0024_misf => PAS_c034_0024_misf2  (endoplasmic reticulum)

3777. PAS c034 0024 cycle accumulation sec acc kar2p complex
   160 ATP + 160 H2O + PAS_c034_0024_misf2 => 160 ADP + 160 Phosphate + 160 H+ + PAS_c034_0024_misfolding_acc  (endoplasmic reticulum)

3778. PAS c034 0024 ERAD sec Dsk2p Rad23p Uba1p complex
   PAS_c034_0024_misf_G6 => PAS_c034_0024_misfolding  (cytoplasm)

3779. PAS_c034_0024_degradation_misfolding_c
   PAS_c034_0024_misfolding => PAS_c034_0024_subunit  (cytoplasm)

3780. r_PAS_c034_0024_subunit_degradation
   822 H2O + 822 ATP + PAS_c034_0024_subunit => 822 H+ + 822 Phosphate + 18 L-Glutamine + 41 L-Glutamate + 822 ADP + 19 L-Methionine + 44 L-Serine + 49 L-Alanine + 28 L-Aspartate + 37 Glycine + 28 L-Asparagine + 34 L-Arginine + 24 L-Tryptophan + 40 L-Phenylalanine + 29 L-Lysine + 28 L-Tyrosine + 33 L-Threonine + 6 L-Cysteine + 58 L-Leucine + 9 L-Histidine + 34 L-Valine + 24 L-Proline + 51 L-Isoleucine  (cytoplasm)

3781. PAS_c034_0024_COPII_TransM_ERGL1B_sec_Sec12p_Sar1p_Sec23p_Sec24p_Bet1p_Bos1p_complex Pre budding complex forming for soluble proteins
   H2O + GTP + PAS_c034_0024 => Phosphate + H+ + GDP + PAS_c034_0024_COP_coated  (endoplasmic reticulum)